One subsystem of SRR9220193.asm1 (Gibbons-Lab/2021_microbiome_course_data), a genome-scale metabolic model of an organism or community that the file does not name: 3 reactions and 2 genes.
The model file names no subsystems; reactions are grouped by the subsystem or pathway that their identifiers have in BiGG, VMH, KEGG or MetaCyc, so a group may be only a fragment of its pathway.

1. Myo Inositol 1 phosphate synthase, EC 5.5.1.4
   D-Glucose 6-phosphate -> 1D-myo-Inositol 1-phosphate  (cytosol)
   Genes: k141_5_9

2. 1D-myo-inositol-3-phosphate lyase (isomerizing), EC 5.5.1.4
   D-Glucose 6-phosphate <-> 1D-myo-Inositol 3-phosphate  (cytosol)

3. 1D-myo-Inositol 3-phosphate phosphohydrolase, EC 3.1.3.25
   H2O + 1D-myo-Inositol 3-phosphate -> Myo-Inositol + Phosphate  (cytosol)
   Genes: k141_180_50

Genes: k141_5_9, k141_180_50

Subsystem: Inositol phosphate metabolism